Metabolic pathways - Cottoperca gobio (part 12 of 13)
KEGG pathway cgob01100
Organism: Cottoperca gobio (Eukaryotes > Animals > Fishes > other Teleostei)
Derived from the reference map by orthology, which does not show that the pathway is active here.

Further reactions
- 2-Deoxy-D-ribose 5-phosphate <=> D-Glyceraldehyde 3-phosphate. 2-Deoxy-D-ribose 5-phosphate <=> D-Glyceraldehyde 3-phosphate + Acetaldehyde (R01066, EC 4.1.2.4). Catalysed by deoxyribose-phosphate aldolase: dera (115028382).
- 2-Deoxy-D-ribose 5-phosphate <=> Deoxyribose. 2-Deoxy-D-ribose 5-phosphate + ADP <=> Deoxyribose + ATP (R02750, EC 2.7.1.15). Catalysed by ribokinase: rbks.
- 3-Oxoacyl-[acyl-carrier protein] <=> (3R)-3-Hydroxyacyl-[acyl-carrier protein]. (3R)-3-Hydroxyacyl-[acyl-carrier protein] + NADP+ <=> 3-Oxoacyl-[acyl-carrier protein] + NADPH + H+ (R02767, EC 1.1.1.-). Catalysed by carbonyl reductase 4 / 3-oxoacyl-[acyl-carrier protein] reductase beta subunit: cbr4.
- (3R)-3-Hydroxyacyl-[acyl-carrier protein] <=> trans-2,3-Dehydroacyl-[acyl-carrier protein]. (3R)-3-Hydroxyacyl-[acyl-carrier protein] <=> trans-2,3-Dehydroacyl-[acyl-carrier protein] + H2O (R10208, EC 4.2.1.-). Catalysed by 3-hydroxyacyl-thioester dehydratase, animal type: htd2.
- P1,P4-Bis(5'-xanthosyl) tetraphosphate <=> XTP. P1,P4-Bis(5'-xanthosyl) tetraphosphate + H2O <=> XTP + Xanthosine 5'-phosphate (R02805, EC 3.6.1.17). Catalysed by bis(5'-nucleosidyl)-tetraphosphatase: nudt2.
- XTP <=> Xanthosine 5'-phosphate. XTP + H2O <=> Xanthosine 5'-phosphate + Diphosphate (R02720, EC 3.6.1.66). Catalysed by XTP/dITP diphosphohydrolase: itpa.
- 21-Deoxycortisol <=> Cortisol. 21-Deoxycortisol + [Reduced NADPH---hemoprotein reductase] + Oxygen <=> Cortisol + [Oxidized NADPH---hemoprotein reductase] + H2O (R02838, EC 1.14.14.16). Catalysed by steroid 21-monooxygenase: cyp21a2.
- 5-Hydroxyindoleacetaldehyde <=> Serotonin. Serotonin + H2O + Oxygen <=> 5-Hydroxyindoleacetaldehyde + Ammonia + Hydrogen peroxide (R02908, EC 1.4.3.4). Catalysed by monoamine oxidase: 115016999, maoa.
- Pantetheine <=> Pantetheine 4'-phosphate. ATP + Pantetheine <=> ADP + Pantetheine 4'-phosphate (R02971, EC 2.7.1.33). Catalysed by type II pantothenate kinase: pank1a, pank2.
- Leukotriene B4 <=> Leukotriene A4. Leukotriene A4 + H2O <=> Leukotriene B4 (R03057, EC 3.3.2.6). Catalysed by leukotriene-A4 hydrolase: lta4h (115004758).
- Leukotriene A4 <=> 5(S)-HPETE. 5(S)-HPETE <=> Leukotriene A4 + H2O (R03058, EC 1.13.11.34). Catalysed by arachidonate 5-lipoxygenase: alox5a (115020076).
- 5(S)-HPETE <=> Arachidonate. Arachidonate + Oxygen <=> 5(S)-HPETE (R01595, EC 1.13.11.34). Catalysed by arachidonate 5-lipoxygenase: alox5a.
- 5(S)-HPETE <=> 5(S)-HETE. 2 Glutathione + 5(S)-HPETE <=> Glutathione disulfide + 5(S)-HETE + H2O (R07034, EC 1.11.1.12). Catalysed by phospholipid-hydroperoxide glutathione peroxidase: gpx4a, 115023020.
- 3-Mercaptolactate <=> Mercaptopyruvate. 3-Mercaptolactate + NAD+ <=> Mercaptopyruvate + NADH + H+ (R03104, EC 1.1.1.27). Catalysed by L-lactate dehydrogenase: ldha, 115009604, ldhba.
- N-Formyl-L-aspartate <=> L-Aspartate. N-Formyl-L-aspartate + H2O <=> Formate + L-Aspartate (R00526, EC 3.5.1.15). Catalysed by aspartoacylase: aspa.
- 4-Trimethylammoniobutanal <=> 4-Trimethylammoniobutanoate. 4-Trimethylammoniobutanal + NAD+ + H2O <=> 4-Trimethylammoniobutanoate + NADH + H+ (R03283, EC 1.2.1.3, 1.2.1.47). Catalysed by aldehyde dehydrogenase (NAD+): aldh16a1, aldh3a2a, 115018178, aldh3a2b; aldehyde dehydrogenase family 9 member A1: aldh9a1a.1, aldh9a1b; aldehyde dehydrogenase family 7 member A1: aldh7a1.
- Pseudouridine <=> Pseudouridine 5'-phosphate. ATP + Pseudouridine <=> ADP + Pseudouridine 5'-phosphate (R03315, EC 2.7.1.83). Catalysed by pseudouridylate synthase / pseudouridine kinase: 115009903.
- D-myo-Inositol 1,3-bisphosphate <=> Inositol 1-phosphate. D-myo-Inositol 1,3-bisphosphate + H2O <=> Inositol 1-phosphate + Orthophosphate (R03330, EC 3.1.3.64). Catalysed by myotubularin: mtm1.
- Protein lysine <=> Procollagen 5-hydroxy-L-lysine. Protein lysine + 2-Oxoglutarate + Oxygen <=> Procollagen 5-hydroxy-L-lysine + Succinate + CO2 (R03376, EC 1.14.11.4). Catalysed by procollagen-lysine,2-oxoglutarate 5-dioxygenase 1: plod1a (115019519); procollagen-lysine,2-oxoglutarate 5-dioxygenase 2: plod2 (115025722).
- Procollagen 5-hydroxy-L-lysine <=> 5-(D-Galactosyloxy)-L-lysine-procollagen. UDP-alpha-D-galactose + Procollagen 5-hydroxy-L-lysine <=> UDP + 5-(D-Galactosyloxy)-L-lysine-procollagen (R03380, EC 2.4.1.50). Catalysed by collagen beta-1,O-galactosyltransferase: colgalt2b (115007620), colgalt1a (115011677), 115012648, cercam (115016605), 115022776.
- L-Hydroxylysine <=> 5-Phosphooxy-L-lysine. GTP + L-Hydroxylysine <=> GDP + 5-Phosphooxy-L-lysine (R03378, EC 2.7.1.81). Catalysed by hydroxylysine kinase: 115006964, 115006965, hykk.2 (115007143).
- 5-Phosphooxy-L-lysine <=> L-2-Aminoadipate 6-semialdehyde. 5-Phosphooxy-L-lysine + H2O <=> L-2-Aminoadipate 6-semialdehyde + Ammonia + Orthophosphate (R10270, EC 4.2.3.134). Catalysed by 5-phosphonooxy-L-lysine phospho-lyase: phykpl (115014502).
- 1-(1-Alkenyl)-sn-glycero-3-phosphoethanolamine <=> sn-Glycero-3-phosphoethanolamine. 1-(1-Alkenyl)-sn-glycero-3-phosphoethanolamine + H2O <=> Aldehyde + sn-Glycero-3-phosphoethanolamine (R03415, EC 3.3.2.2). Catalysed by alkenylglycerophosphocholine hydrolase: tmem86a (115009729), tmem86b (115011617).
- N6,N6,N6-Trimethyl-L-lysine <=> (3S)-3-Hydroxy-N6,N6,N6-trimethyl-L-lysine. N6,N6,N6-Trimethyl-L-lysine + 2-Oxoglutarate + Oxygen <=> (3S)-3-Hydroxy-N6,N6,N6-trimethyl-L-lysine + Succinate + CO2 (R03451, EC 1.14.11.8). Catalysed by trimethyllysine dioxygenase: tmlhe (115019442).
- 1D-myo-Inositol 3,4,5,6-tetrakisphosphate <=> 1D-myo-Inositol 1,3,4,5,6-pentakisphosphate. ATP + 1D-myo-Inositol 3,4,5,6-tetrakisphosphate <=> ADP + 1D-myo-Inositol 1,3,4,5,6-pentakisphosphate (R03479, EC 2.7.1.134). Catalysed by inositol-1,3,4-trisphosphate 5/6-kinase / inositol-tetrakisphosphate 1-kinase: 115017677, 115017929, itpk1b.
- Phylloquinone <=> Vitamin K1 epoxide. Phylloquinone + Oxidized dithiothreitol + H2O <=> Vitamin K1 epoxide + Dithiothreitol (R03511, EC 1.17.4.4). Catalysed by vitamin-K-epoxide reductase (warfarin-sensitive): vkorc1l1 (115018980), vkorc1 (115025109).
- Vitamin K1 epoxide <=> Phylloquinol. Gla protein + Vitamin K1 epoxide + H2O <=> Gla protein precursor + Phylloquinol + CO2 + Oxygen (R05144, EC 4.1.1.90). Catalysed by vitamin K-dependent gamma-carboxylase: ggcx (115016566).
- Carbamate <=> Carbamoyl phosphate. ATP + Carbamate <=> ADP + Carbamoyl phosphate (R01395, EC 6.3.5.5). Catalysed by carbamoyl-phosphate synthase / aspartate carbamoyltransferase / dihydroorotase: 115028885.
- L-Selenocysteine <=> L-Alanine + Hydrogen selenide. L-Selenocysteine + Reduced acceptor <=> Hydrogen selenide + L-Alanine + Acceptor (R03599, EC 4.4.1.16). Catalysed by selenocysteine lyase: scly (115007400).
- Hydrogen selenide <=> Selenophosphoric acid. ATP + Hydrogen selenide + H2O <=> AMP + Selenophosphoric acid + Orthophosphate (R03595, EC 2.7.9.3). Catalysed by selenide, water dikinase: sephs1 (115009296), sephs3 (115010598).
- Selenophosphoric acid <=> L-Selenocysteinyl-tRNA(Sec). O-Phosphoseryl-tRNA(Sec) + Selenophosphoric acid + H2O <=> L-Selenocysteinyl-tRNA(Sec) + 2 Orthophosphate (R08224, EC 2.9.1.2). Catalysed by O-phospho-L-seryl-tRNASec:L-selenocysteinyl-tRNA synthase: sepsecs (115023943).
- Linoleate <=> Phosphatidylcholine. Phosphatidylcholine + H2O <=> 1-Acyl-sn-glycero-3-phosphocholine + Linoleate (R07064, EC 3.1.1.4). Catalysed by secretory phospholipase A2: 115006078, pla2g12a, pla2g10, 115012803, 115013048, pla2g1b, 115013926, pla2g3, 115016876, 115016905, proca1; phospholipase B1, membrane-associated: 115003818, plb1, 115027591; cytosolic phospholipase A2: pla2g4a, 115006752, pla2g4c; HRAS-like suppressor 3: 115014436, 115027668.
- Glutaminyl-tRNA <=> L-Glutamine. ATP + L-Glutamine + tRNA(Gln) <=> AMP + Diphosphate + Glutaminyl-tRNA (R03652, EC 6.1.1.18). Catalysed by glutaminyl-tRNA synthetase: qars1 (115010899).
- L-Dopachrome <=> 5,6-Dihydroxyindole-2-carboxylate (R03673, EC 5.3.3.12). Catalysed by dopachrome tautomerase: dct (115026433).
- 5,6-Dihydroxyindole-2-carboxylate <=> 5,6-Indolequinone-2-carboxylic acid. 2 5,6-Dihydroxyindole-2-carboxylate + Oxygen <=> 2 5,6-Indolequinone-2-carboxylic acid + 2 H2O (R08965, EC 1.14.18.-). Catalysed by tyrosinase-related protein 1: tyrp1b (115011712), tyrp1a (115023602).
- 5,6-Dihydroxyindole <=> Indole-5,6-quinone. 2 5,6-Dihydroxyindole + Oxygen <=> 2 Indole-5,6-quinone + 2 H2O (R04884, EC 1.14.18.1). Catalysed by tyrosinase: tyr, 115018879.
- 2-Dehydro-3-deoxy-L-fuconate <=> L-Fuconate. L-Fuconate <=> 2-Dehydro-3-deoxy-L-fuconate + H2O (R03688, EC 4.2.1.68). Catalysed by L-fuconate dehydratase: enosf1 (115025280).
- Aminoacetone <=> Methylglyoxal. Aminoacetone + H2O + Oxygen <=> Methylglyoxal + Ammonia + Hydrogen peroxide (R02529, EC 1.4.3.21, 1.4.3.4). Catalysed by monoamine oxidase: 115016999, maoa; primary-amine oxidase: aoc2.
- Linoleoyl-CoA <=> gamma-Linolenoyl-CoA. Linoleoyl-CoA + 2 Ferrocytochrome b5 + Oxygen + 2 H+ <=> gamma-Linolenoyl-CoA + 2 Ferricytochrome b5 + 2 H2O (R03814, EC 1.14.19.3). Catalysed by acyl-CoA 6-desaturase (Delta-6 desaturase): fads2 (115010175).
- Phylloquinone <=> Phylloquinol. Phylloquinone + NADH + H+ <=> Phylloquinol + NAD+ (R03816, EC 1.6.5.2). Catalysed by NAD(P)H dehydrogenase (quinone): nqo1, 115026407, 115026409, 115026410, 115026411, 115026425, 115026436, 115026497.
- Tryparedoxin <=> Tryparedoxin disulfide. 2'-Deoxyribonucleoside diphosphate + Tryparedoxin disulfide + H2O <=> Ribonucleoside diphosphate + Tryparedoxin (R08363, EC 1.17.4.1). Catalysed by ribonucleoside-diphosphate reductase subunit M1: 115017304, 115018713; ribonucleoside-diphosphate reductase subunit M2: rrm2, rrm2b.
- Protein lysine <=> Protein N6-methyl-L-lysine. Protein lysine + S-Adenosyl-L-methionine <=> Protein N6-methyl-L-lysine + S-Adenosyl-L-homocysteine (R03875, EC 2.1.1.354, 2.1.1.355, 2.1.1.356, 2.1.1.357, 2.1.1.359, 2.1.1.360, 2.1.1.361, 2.1.1.367, 2.1.1.370, 2.1.1.371, 2.1.1.60). Catalysed by [histone H3]-lysine9 N-methyltransferase (ecotropic virus integration site 1 protein): mecom (115017293); [histone H3]-lysine4 N-trimethyltransferase ASH1L: ash1l (115015423); [histone H3]-lysine4 N-trimethyltransferase MLL1: kmt2a (115018265); [histone H3]-lysine4 N-trimethyltransferase MLL2: kmt2d (115010606); [histone H3]-lysine4 N-trimethyltransferase MLL3: kmt2cb (115021962); [histone H3]-lysine4 N-trimethyltransferase MLL5: kmt2e (115028240); [histone H3]-lysine9 N-trimethyltransferase SUV39H: suv39h1 (115019085); [histone H3]-lysine9 N-trimethyltransferase EHMT: ehmt1a (115012933), ehmt2 (115015448), ehmt1b (115016519); [histone H3]-lysine4 N-trimethyltransferase SETD1: setd1a (115012067), setd1ba (115016385); [histone H3]-lysine36 N-trimethyltransferase: setd2 (115021807); [histone H3]-lysine36 N-dimethyltransferase NSD2: nsd2 (115027459); [histone H3]-lysine4 N-dimethyltransferase / [histone H3]-lysine27 N-dimethyltransferase: nsd3 (115013158); [histone H3]-lysine4/36 N-trimethyltransferase SMYD: smyd2a (115006320), smyd3 (115006477), smyd1b (115013876), smyd1a (115016455), smyd2b (115029001); [histone H3]-lysine79 N-trimethyltransferase: dot1l (115006711); [histone H4]-lysine20 N-methyltransferase SETD8: kmt5ab (115013499), kmt5aa (115016800); [histone H3]-lysine9 N-trimethyltransferase PRDM2: prdm2b (115008176), prdm2a (115010809); [histone H3]-lysine36 N-dimethyltransferase SETMAR: setmar (115008438); [histone H3]-lysine4 N-trimethyltransferase MLL4: kmt2ba (115016046), kmt2bb (115021110); [histone H3]-lysine36 N-dimethyltransferase NSD1: nsd1a (115014841), 115018694; [histone H3]-lysine27 N-trimethyltransferase EZH1: ezh1 (115012089); [histone H3]-lysine9 N-trimethyltransferase SETDB2: setdb2 (115005346); calmodulin-lysine N-methyltransferase: camkmt (115019830); [histone H4]-lysine20 N-methyltransferase PRDM6: prdm6 (115014170); [histone H3]-lysine4 N-trimethyltransferase PRDM7/9: prdm9 (115024249); [histone H3]-lysine9 N-methyltransferase: prdm16 (115010881).
- Protein N6-methyl-L-lysine <=> Protein N6,N6-dimethyl-L-lysine. S-Adenosyl-L-methionine + Protein N6-methyl-L-lysine <=> S-Adenosyl-L-homocysteine + Protein N6,N6-dimethyl-L-lysine (R04866, EC 2.1.1.354, 2.1.1.355, 2.1.1.356, 2.1.1.357, 2.1.1.359, 2.1.1.360, 2.1.1.362, 2.1.1.370, 2.1.1.371, 2.1.1.60). Catalysed by [histone H3]-lysine4 N-trimethyltransferase ASH1L: ash1l; [histone H3]-lysine4 N-trimethyltransferase MLL1: kmt2a; [histone H3]-lysine4 N-trimethyltransferase MLL2: kmt2d; [histone H3]-lysine4 N-trimethyltransferase MLL3: kmt2cb; [histone H3]-lysine4 N-trimethyltransferase MLL5: kmt2e; [histone H3]-lysine9 N-trimethyltransferase SUV39H: suv39h1; [histone H3]-lysine9 N-trimethyltransferase EHMT: ehmt1a, ehmt2, ehmt1b; [histone H3]-lysine4 N-trimethyltransferase SETD1: setd1a, setd1ba; [histone H3]-lysine36 N-trimethyltransferase: setd2; [histone H3]-lysine36 N-dimethyltransferase NSD2: nsd2; [histone H3]-lysine4 N-dimethyltransferase / [histone H3]-lysine27 N-dimethyltransferase: nsd3; [histone H3]-lysine4/36 N-trimethyltransferase SMYD: smyd2a, smyd3, smyd1b, smyd1a, smyd2b; [histone H3]-lysine79 N-trimethyltransferase: dot1l; [histone H4]-N-methyl-L-lysine20 N-methyltransferase: kmt5c (115012065), 115026499; [histone H3]-lysine9 N-trimethyltransferase PRDM2: prdm2b, prdm2a; [histone H3]-lysine36 N-dimethyltransferase SETMAR: setmar; [histone H3]-lysine4 N-trimethyltransferase MLL4: kmt2ba, kmt2bb; [histone H3]-lysine36 N-dimethyltransferase NSD1: nsd1a, 115018694; [histone H3]-lysine27 N-trimethyltransferase EZH1: ezh1; [histone H3]-lysine9 N-trimethyltransferase SETDB2: setdb2; calmodulin-lysine N-methyltransferase: camkmt; [histone H3]-lysine4 N-trimethyltransferase PRDM7/9: prdm9.
- Protein N6,N6-dimethyl-L-lysine <=> Protein N6,N6,N6-trimethyl-L-lysine. S-Adenosyl-L-methionine + Protein N6,N6-dimethyl-L-lysine <=> S-Adenosyl-L-homocysteine + Protein N6,N6,N6-trimethyl-L-lysine (R04867, EC 2.1.1.354, 2.1.1.355, 2.1.1.356, 2.1.1.359, 2.1.1.360, 2.1.1.366, 2.1.1.60). Catalysed by [histone H3]-lysine4 N-trimethyltransferase ASH1L: ash1l; [histone H3]-lysine4 N-trimethyltransferase MLL1: kmt2a; [histone H3]-lysine4 N-trimethyltransferase MLL2: kmt2d; [histone H3]-lysine4 N-trimethyltransferase MLL3: kmt2cb; [histone H3]-lysine4 N-trimethyltransferase MLL5: kmt2e; [histone H3]-lysine9 N-trimethyltransferase SUV39H: suv39h1; [histone H3]-lysine9 N-trimethyltransferase EHMT: ehmt1a, ehmt2, ehmt1b; [histone H3]-N6,N6-dimethyl-lysine9 N-methyltransferase: 115021722; [histone H3]-lysine4 N-trimethyltransferase SETD1: setd1a, setd1ba; [histone H3]-lysine36 N-trimethyltransferase: setd2; [histone H3]-lysine36 N-dimethyltransferase NSD2: nsd2; [histone H3]-lysine4 N-dimethyltransferase / [histone H3]-lysine27 N-dimethyltransferase: nsd3; [histone H3]-lysine4/36 N-trimethyltransferase SMYD: smyd2a, smyd3, smyd1b, smyd1a, smyd2b; [histone H3]-lysine79 N-trimethyltransferase: dot1l; [histone H3]-lysine9 N-trimethyltransferase PRDM2: prdm2b, prdm2a; [histone H3]-lysine4 N-trimethyltransferase MLL4: kmt2ba, kmt2bb; [histone H3]-lysine36 N-dimethyltransferase NSD1: nsd1a, 115018694; [histone H3]-lysine27 N-trimethyltransferase EZH1: ezh1; [histone H3]-lysine9 N-trimethyltransferase SETDB2: setdb2; calmodulin-lysine N-methyltransferase: camkmt; [histone H3]-lysine4 N-trimethyltransferase PRDM7/9: prdm9.
- Glutaminyl-tRNA <=> L-Glutamyl-tRNA(Gln). Glutaminyl-tRNA + L-Glutamate + Orthophosphate + ADP <=> L-Glutamyl-tRNA(Gln) + L-Glutamine + ATP + H2O (R03905, EC 6.3.5.7). Catalysed by aspartyl-tRNA(Asn)/glutamyl-tRNA(Gln) amidotransferase subunit A: qrsl1 (115027154); aspartyl-tRNA(Asn)/glutamyl-tRNA(Gln) amidotransferase subunit B: gatb (115014376); aspartyl-tRNA(Asn)/glutamyl-tRNA(Gln) amidotransferase subunit C: gatc (115013566).
- Chondroitin <=> Dermatan (R04104, EC 5.1.3.19). Catalysed by chondroitin-glucuronate 5-epimerase: dse (115004057), dselb (115025530).
- 3-Hydroxyisovaleryl-CoA <=> 3-Methylcrotonyl-CoA. 3-Hydroxyisovaleryl-CoA <=> 3-Methylcrotonyl-CoA + H2O (R04137, EC 4.2.1.17). Catalysed by enoyl-CoA hydratase: echs1; enoyl-CoA hydratase / 3-hydroxyacyl-CoA dehydrogenase / 3,2-trans-enoyl-CoA isomerase: ehhadh; enoyl-CoA hydratase / long-chain 3-hydroxyacyl-CoA dehydrogenase: hadhab.
- 2-Acyl-1-alkyl-sn-glycero-3-phosphate <=> 1-Alkyl-2-acylglycerol. 2-Acyl-1-alkyl-sn-glycero-3-phosphate + H2O <=> 1-Alkyl-2-acylglycerol + Orthophosphate (R04162, EC 3.1.3.4). Catalysed by phospholipid phosphatase: plpp3, plpp2b, ppap2d, 115014120, 115015751, plpp1a, 115022668, plpp2a.
- Globoside <=> alpha-D-Galactosyl-(1->4)-beta-D-galactosyl-(1->4)-beta-D-glucosyl-(1<->1)-ceramide. alpha-D-Galactosyl-(1->4)-beta-D-galactosyl-(1->4)-beta-D-glucosyl-(1<->1)-ceramide + N-Acetyl-D-galactosamine <=> Globoside + H2O (R04184, EC 3.2.1.52). Catalysed by hexosaminidase: hexa, hexb.
- alpha-D-Galactosyl-(1->4)-beta-D-galactosyl-(1->4)-beta-D-glucosyl-(1<->1)-ceramide <=> Lactosylceramide. alpha-D-Galactosyl-(1->4)-beta-D-galactosyl-(1->4)-beta-D-glucosyl-(1<->1)-ceramide + H2O <=> D-Galactose + Lactosylceramide (R03618, EC 3.2.1.22). Catalysed by alpha-galactosidase: gla.
- (2S,3S)-3-Hydroxy-2-methylbutanoyl-CoA <=> 2-Methylacetoacetyl-CoA. (2S,3S)-3-Hydroxy-2-methylbutanoyl-CoA + NAD+ <=> 2-Methylacetoacetyl-CoA + NADH + H+ (R04203, EC 1.1.1.178, 1.1.1.35). Catalysed by 3-hydroxyacyl-CoA dehydrogenase: hadh; enoyl-CoA hydratase / 3-hydroxyacyl-CoA dehydrogenase / 3,2-trans-enoyl-CoA isomerase: ehhadh; 3-hydroxyacyl-CoA dehydrogenase / 3-hydroxy-2-methylbutyryl-CoA dehydrogenase: hsd17b10 (115011423).
- (2S,3S)-3-Hydroxy-2-methylbutanoyl-CoA <=> 2-Methylbut-2-enoyl-CoA. (2S,3S)-3-Hydroxy-2-methylbutanoyl-CoA <=> 2-Methylbut-2-enoyl-CoA + H2O (R04204, EC 4.2.1.17). Catalysed by enoyl-CoA hydratase: echs1; enoyl-CoA hydratase / 3-hydroxyacyl-CoA dehydrogenase / 3,2-trans-enoyl-CoA isomerase: ehhadh; enoyl-CoA hydratase / long-chain 3-hydroxyacyl-CoA dehydrogenase: hadhab.
- 2-Methylbut-2-enoyl-CoA <=> (S)-2-Methylbutanoyl-CoA. (S)-2-Methylbutanoyl-CoA + Acceptor <=> 2-Methylbut-2-enoyl-CoA + Reduced acceptor (R03172, EC 1.3.8.5, 1.3.8.7). Catalysed by acyl-CoA dehydrogenase: acadm; short-chain 2-methylacyl-CoA dehydrogenase: acadsb.
- 2-Aminoethylphosphonate <=> CMP-2-aminoethylphosphonate. CTP + 2-Aminoethylphosphonate <=> Diphosphate + CMP-2-aminoethylphosphonate (R04247, EC 2.7.7.14). Catalysed by ethanolamine-phosphate cytidylyltransferase: 115012865, pcyt2.
- CMP-2-aminoethylphosphonate <=> Diacylglyceryl-2-aminoethylphosphonate. CMP-2-aminoethylphosphonate + 1,2-Diacyl-sn-glycerol <=> CMP + Diacylglyceryl-2-aminoethylphosphonate (R04920, EC 2.7.8.1). Catalysed by ethanolaminephosphotransferase: selenoi; choline/ethanolamine phosphotransferase: cept1b.
- trans-3-Hydroxy-L-proline <=> 1-Pyrroline-2-carboxylate. trans-3-Hydroxy-L-proline <=> 1-Pyrroline-2-carboxylate + H2O (R04374, EC 4.2.1.77). Catalysed by trans-L-3-hydroxyproline dehydratase: l3hypdh (115028812).
- 1-(1-Alkenyl)-sn-glycero-3-phosphoethanolamine <=> O-1-Alk-1-enyl-2-acyl-sn-glycero-3-phosphoethanolamine. Acyl-CoA + 1-(1-Alkenyl)-sn-glycero-3-phosphoethanolamine <=> CoA + O-1-Alk-1-enyl-2-acyl-sn-glycero-3-phosphoethanolamine (R04413, EC 2.3.1.121). Catalysed by lysophospholipid acyltransferase: lpcat4.
- O-1-Alk-1-enyl-2-acyl-sn-glycero-3-phosphoethanolamine <=> 1-Alkyl-2-acylglycerophosphoethanolamine. 1-Alkyl-2-acylglycerophosphoethanolamine + 2 Ferrocytochrome b5 + Oxygen + 2 H+ <=> O-1-Alk-1-enyl-2-acyl-sn-glycero-3-phosphoethanolamine + 2 Ferricytochrome b5 + 2 H2O (R04571, EC 1.14.19.77). Catalysed by plasmanylethanolamine desaturase: peds1a (115010277).
- O-1-Alk-1-enyl-2-acyl-sn-glycero-3-phosphoethanolamine <=> 1-Alkenyl-2-acylglycerol. O-1-Alk-1-enyl-2-acyl-sn-glycero-3-phosphoethanolamine + CMP <=> 1-Alkenyl-2-acylglycerol + CDP-ethanolamine (R07384, EC 2.7.8.1). Catalysed by ethanolaminephosphotransferase: selenoi; choline/ethanolamine phosphotransferase: cept1b.
- O-1-Alk-1-enyl-2-acyl-sn-glycero-3-phosphoethanolamine <=> 2-Acyl-1-(1-alkenyl)-sn-glycero-3-phosphate. O-1-Alk-1-enyl-2-acyl-sn-glycero-3-phosphoethanolamine + H2O <=> 2-Acyl-1-(1-alkenyl)-sn-glycero-3-phosphate + Ethanolamine (R07385, EC 3.1.4.4). Catalysed by phospholipase D1/2: pld2, pld1a; phospholipase D3/4: pld7, pld3, pld4.
- Phosphatidylinositol-3,4,5-trisphosphate <=> 1-Phosphatidyl-D-myo-inositol 4,5-bisphosphate. Phosphatidylinositol-3,4,5-trisphosphate + H2O <=> 1-Phosphatidyl-D-myo-inositol 4,5-bisphosphate + Orthophosphate (R04513, EC 3.1.3.67). Catalysed by phosphatidylinositol-3,4,5-trisphosphate 3-phosphatase and dual-specificity protein phosphatase PTEN: pten, 115024979.
- Phosphatidylinositol-3,4,5-trisphosphate <=> 1-Phosphatidyl-D-myo-inositol 4,5-bisphosphate. ATP + 1-Phosphatidyl-D-myo-inositol 4,5-bisphosphate <=> ADP + Phosphatidylinositol-3,4,5-trisphosphate (R04545, EC 2.7.1.153). Catalysed by phosphatidylinositol-4,5-bisphosphate 3-kinase catalytic subunit alpha/beta/delta: 115005248, 115006815, pik3cd (115011128), pik3cb (115017742), 115022421; phosphatidylinositol-4,5-bisphosphate 3-kinase catalytic subunit gamma: 115011124, pik3cg (115028279).
- D-Galactosyl-N-acetyl-D-galactosaminyl-(N-acetylneuraminyl)-D-galactosyl-D-glucosylceramide <=> N-Acetyl-D-galactosaminyl-(N-acetylneuraminyl)-D-galactosyl-D-glucosylceramide. D-Galactosyl-N-acetyl-D-galactosaminyl-(N-acetylneuraminyl)-D-galactosyl-D-glucosylceramide + H2O <=> N-Acetyl-D-galactosaminyl-(N-acetylneuraminyl)-D-galactosyl-D-glucosylceramide + D-Galactose (R04633, EC 3.2.1.23). Catalysed by beta-galactosidase: glb1.
- N-Acetyl-D-galactosaminyl-(N-acetylneuraminyl)-D-galactosyl-D-glucosylceramide <=> GM3. N-Acetyl-D-galactosaminyl-(N-acetylneuraminyl)-D-galactosyl-D-glucosylceramide + H2O <=> GM3 + N-Acetyl-D-galactosamine (R04586, EC 3.2.1.52). Catalysed by hexosaminidase: hexa, hexb.
- GM3 <=> Lactosylceramide. Lactosylceramide + N-Acetylneuraminate <=> GM3 + H2O (R03491, EC 3.2.1.18). Catalysed by sialidase-1: neu1; sialidase-2/3/4: 115010583, neu4, neu3.1.
- 17alpha,21-Dihydroxy-5beta-pregnane-3,11,20-trione <=> Cortisone. 17alpha,21-Dihydroxy-5beta-pregnane-3,11,20-trione + NADP+ <=> Cortisone + NADPH + H+ (R02893, EC 1.3.1.3). Catalysed by 3-oxo-5-beta-steroid 4-dehydrogenase: 115010013, 115028230.
- Dihydrocortisol <=> Cortisol. Dihydrocortisol + NADP+ <=> Cortisol + NADPH + H+ (R02841, EC 1.3.1.3). Catalysed by 3-oxo-5-beta-steroid 4-dehydrogenase: 115010013, 115028230.
- 21-Deoxycortisol <=> 11beta-Hydroxyprogesterone. 21-Deoxycortisol + [Oxidized NADPH---hemoprotein reductase] + H2O <=> 11beta-Hydroxyprogesterone + [Reduced NADPH---hemoprotein reductase] + Oxygen (R04852, EC 1.14.14.19). Catalysed by steroid 17alpha-monooxygenase / 17alpha-hydroxyprogesterone deacetylase: cyp17a1.
- 5-Hydroxyindoleacetaldehyde <=> 5-Hydroxyindoleacetate. 5-Hydroxyindoleacetaldehyde + NAD+ + H2O <=> 5-Hydroxyindoleacetate + H+ + NADH (R04903, EC 1.2.1.3). Catalysed by aldehyde dehydrogenase (NAD+): aldh16a1, aldh3a2a, 115018178, aldh3a2b; aldehyde dehydrogenase family 9 member A1: aldh9a1a.1, aldh9a1b; aldehyde dehydrogenase family 7 member A1: aldh7a1.
- 5-Hydroxyindoleacetaldehyde <=> 5-Hydroxyindoleacetate. 5-Hydroxyindoleacetaldehyde + Oxygen + H2O <=> 5-Hydroxyindoleacetate + Hydrogen peroxide (R04904, EC 1.2.3.1). Catalysed by aldehyde oxidase: 115018359, 115021409.
- 5-Hydroxykynurenamine <=> 4,6-Dihydroxyquinoline. 5-Hydroxykynurenamine + H2O + Oxygen <=> 4,6-Dihydroxyquinoline + Ammonia + Hydrogen peroxide + H2O (R04908, EC 1.4.3.4). Catalysed by monoamine oxidase: 115016999, maoa.
- 5-Hydroxykynurenamine <=> 5-Hydroxykynurenine. 5-Hydroxykynurenamine + CO2 <=> 5-Hydroxykynurenine (R04909, EC 4.1.1.28). Catalysed by aromatic-L-amino-acid/L-tryptophan decarboxylase: ddc.
- Se-Methyl-L-selenocysteine <=> Methaneselenol. Se-Methyl-L-selenocysteine + H2O <=> Pyruvate + Ammonia + Methaneselenol (R09366, EC 4.4.1.1, 4.4.1.13). Catalysed by kynurenine---oxoglutarate transaminase / cysteine-S-conjugate beta-lyase / glutamine---phenylpyruvate transaminase: kyat3; cystathionine gamma-lyase: cth.
- L-Selenocystathionine <=> Selenohomocysteine. L-Selenocystathionine + H2O <=> Selenohomocysteine + Ammonia + Pyruvate (R04941, EC 4.4.1.13). Catalysed by kynurenine---oxoglutarate transaminase / cysteine-S-conjugate beta-lyase / glutamine---phenylpyruvate transaminase: kyat3.
- Selenohomocysteine <=> L-Selenomethionine. Selenohomocysteine + 5-Methyltetrahydropteroyltri-L-glutamate <=> L-Selenomethionine + Tetrahydropteroyltri-L-glutamate (R09365, EC 2.1.1.13). Catalysed by 5-methyltetrahydrofolate--homocysteine methyltransferase: mtr.
- L-Selenomethionine <=> Methaneselenol. L-Selenomethionine + H2O <=> Methaneselenol + Ammonia + 2-Oxobutanoate (R04770, EC 4.4.1.1). Catalysed by cystathionine gamma-lyase: cth.
- L-Selenomethionine <=> Selenomethionyl-tRNA(Met). ATP + L-Selenomethionine + tRNA(Met) <=> AMP + Diphosphate + Selenomethionyl-tRNA(Met) (R04773, EC 6.1.1.10). Catalysed by methionyl-tRNA synthetase: mars1 (115008100), mars2 (115014296).
- D-Urobilinogen <=> Bilirubin beta-diglucuronide. Bilirubin beta-diglucuronide + 2 H2O + 3 Reduced acceptor <=> D-Urobilinogen + 2 D-Glucuronate + 3 Acceptor (R04979, EC 3.2.1.31). Catalysed by beta-glucuronidase: gusb.
- GA1 <=> GA2. GA1 + H2O <=> GA2 + D-Galactose (R05112, EC 3.2.1.23). Catalysed by beta-galactosidase: glb1.
- GA2 <=> Lactosylceramide. GA2 + H2O <=> Lactosylceramide + N-Acetyl-D-galactosamine (R03492, EC 3.2.1.52). Catalysed by hexosaminidase: hexa, hexb.
- trans-3-Chloroacrylic acid <=> trans-3-Chloroallyl aldehyde. trans-3-Chloroallyl aldehyde + H2O <=> trans-3-Chloroacrylic acid + 2 H+ (R05237, EC 1.2.1.3). Catalysed by aldehyde dehydrogenase (NAD+): aldh16a1, aldh3a2a, 115018178, aldh3a2b.
- trans-3-Chloroallyl aldehyde <=> trans-3-Chloro-2-propene-1-ol. trans-3-Chloro-2-propene-1-ol + NAD+ <=> trans-3-Chloroallyl aldehyde + NADH + H+ (R05233, EC 1.1.1.1). Catalysed by S-(hydroxymethyl)glutathione dehydrogenase / alcohol dehydrogenase: 115014975, 115014977, 115027239, 115027285, 115027329, 115027339, 115027340.
- cis-3-Chloroacrylic acid <=> cis-3-Chloroallyl aldehyde. cis-3-Chloroallyl aldehyde + H2O <=> cis-3-Chloroacrylic acid + 2 H+ (R05238, EC 1.2.1.3). Catalysed by aldehyde dehydrogenase (NAD+): aldh16a1, aldh3a2a, 115018178, aldh3a2b.
- cis-3-Chloroallyl aldehyde <=> cis-3-Chloro-2-propene-1-ol. cis-3-Chloro-2-propene-1-ol + NAD+ <=> cis-3-Chloroallyl aldehyde + NADH + H+ (R05234, EC 1.1.1.1). Catalysed by S-(hydroxymethyl)glutathione dehydrogenase / alcohol dehydrogenase: 115014975, 115014977, 115027239, 115027285, 115027329, 115027339, 115027340.
- Chloroacetic acid <=> Chloroacetaldehyde. Chloroacetaldehyde + NAD+ + H2O <=> Chloroacetic acid + NADH + H+ (R05286, EC 1.2.1.3). Catalysed by aldehyde dehydrogenase (NAD+): aldh16a1, aldh3a2a, 115018178, aldh3a2b.
- cis-2-Chloro-4-carboxymethylenebut-2-en-1,4-olide <=> 2-Chloromaleylacetate. cis-2-Chloro-4-carboxymethylenebut-2-en-1,4-olide + H2O <=> 2-Chloromaleylacetate (R05511, EC 3.1.1.45). Catalysed by carboxymethylenebutenolidase: cmbl.
- Reduced riboflavin <=> Riboflavin. Reduced riboflavin + NADP+ <=> Riboflavin + NADPH + H+ (R05707, EC 1.5.1.30). Catalysed by biliverdin reductase / flavin reductase: blvrb.
- 1-Phosphatidyl-1D-myo-inositol 3,5-bisphosphate <=> 1-Phosphatidyl-1D-myo-inositol 3-phosphate. ATP + 1-Phosphatidyl-1D-myo-inositol 3-phosphate <=> ADP + 1-Phosphatidyl-1D-myo-inositol 3,5-bisphosphate (R05802, EC 2.7.1.150). Catalysed by 1-phosphatidylinositol-3-phosphate 5-kinase: pikfyve (115026392).
- Sialyl-Tn antigen <=> Tn antigen. CMP-N-acetylneuraminate + Tn antigen <=> CMP + Sialyl-Tn antigen (R05911, EC 2.4.3.3). Catalysed by alpha-N-acetylgalactosaminide alpha-2,6-sialyltransferase (sialyltransferase 7A): 115024617.
- GD1a <=> GM1b. CMP-N-acetylneuraminate + GM1b <=> CMP + GD1a (R05959, EC 2.4.3.7). Catalysed by N-acetylgalactosaminide alpha-2,6-sialyltransferase (sialyltransferase 7C): st6galnac3; N-acetylgalactosaminide alpha-2,6-sialyltransferase (sialyltransferase 7E): st6galnac5b (115006577), st6galnac5a (115022084).
- Forssman antigen <=> Globoside. UDP-N-acetyl-D-galactosamine + Globoside <=> UDP + Forssman antigen (R05965, EC 2.4.1.88). Catalysed by globoside alpha-N-acetylgalactosaminyltransferase: 115004920, 115008381.
- Forssman antigen <=> Globoside. H2O + Forssman antigen <=> N-Acetyl-D-galactosamine + Globoside (R05966, EC 3.2.1.49). Catalysed by alpha-N-acetylgalactosaminidase: 115004066, 115021387.
- Sialyl-3-paragloboside <=> IV3NeuAc,III3Fuc-nLc4Cer. GDP-L-fucose + Sialyl-3-paragloboside <=> GDP + IV3NeuAc,III3Fuc-nLc4Cer (R06075, EC 2.4.1.-). Catalysed by galactoside alpha-1,3-fucosyltransferase 4: 115018303; galactoside alpha-1,3-fucosyltransferase 7: 115003954, 115013694, 115013702, fut7 (115016993).
- L-Allothreonine <=> Glycine. L-Allothreonine <=> Glycine + Acetaldehyde (R06171, EC 4.1.2.48). Catalysed by threonine aldolase: tha1.
